Folate biosynthesis - Lysobacter antibioticus 76
KEGG pathway lab00790
Organism: Lysobacter antibioticus 76 (Prokaryotes > Bacteria > other Gammaproteobacteria > Lysobacter)
Derived from the reference map by orthology, which does not show that the pathway is active here.
Class: Metabolism > Metabolism of cofactors and vitamins

Tetrahydrofolate biosynthesis, GTP => THF (module M00126, complete in this genome):
Step 1: GTP => Formamidopyrimidine nucleoside triphosphate. GTP + H2O <=> Formamidopyrimidine nucleoside triphosphate (R00428, EC 3.5.4.16). Catalysed by GTP cyclohydrolase IA: folE (LA76x_0089); GTP cyclohydrolase IB: LA76x_3291.
Step 2: Formamidopyrimidine nucleoside triphosphate => 2,5-Diaminopyrimidine nucleoside triphosphate. Formamidopyrimidine nucleoside triphosphate + H2O <=> 2,5-Diaminopyrimidine nucleoside triphosphate + Formate (R05046, EC 3.5.4.16). Catalysed by GTP cyclohydrolase IA: folE; GTP cyclohydrolase IB: LA76x_3291.
Step 3: 2,5-Diaminopyrimidine nucleoside triphosphate <=> 2,5-Diamino-6-(5'-triphosphoryl-3',4'-trihydroxy-2'-oxopentyl)-amino-4-oxopyrimidine (R05048, EC 3.5.4.16). Catalysed by GTP cyclohydrolase IA: folE; GTP cyclohydrolase IB: LA76x_3291.
Step 4: 2,5-Diamino-6-(5'-triphosphoryl-3',4'-trihydroxy-2'-oxopentyl)-amino-4-oxopyrimidine => 7,8-Dihydroneopterin 3'-triphosphate. 7,8-Dihydroneopterin 3'-triphosphate + H2O <=> 2,5-Diamino-6-(5'-triphosphoryl-3',4'-trihydroxy-2'-oxopentyl)-amino-4-oxopyrimidine (R04639, EC 3.5.4.16). Catalysed by GTP cyclohydrolase IA: folE; GTP cyclohydrolase IB: LA76x_3291.
Step 5: 7,8-Dihydroneopterin 3'-triphosphate => Dihydroneopterin phosphate. Reaction R04638. No gene is listed for this step.
Step 6: Dihydroneopterin phosphate => 7,8-Dihydroneopterin. Reaction R04621. No gene is listed for this step.
* Alternative to steps 5-6: 7,8-Dihydroneopterin 3'-triphosphate => 7,8-Dihydroneopterin. 7,8-Dihydroneopterin 3'-triphosphate + 3 H2O <=> 7,8-Dihydroneopterin + 3 Orthophosphate (R04620, EC 3.1.3.1). Catalysed by alkaline phosphatase: akp3 (LA76x_3743); alkaline phosphatase D: LA76x_2686.
Step 7: 7,8-Dihydroneopterin => 6-(Hydroxymethyl)-7,8-dihydropterin. 7,8-Dihydroneopterin <=> Glycolaldehyde + 6-(Hydroxymethyl)-7,8-dihydropterin (R03504, EC 4.1.2.25). Catalysed by 7,8-dihydroneopterin aldolase/epimerase/oxygenase: folB (LA76x_4578).
Step 8: 6-(Hydroxymethyl)-7,8-dihydropterin => 6-Hydroxymethyl-7,8-dihydropterin diphosphate. ATP + 6-(Hydroxymethyl)-7,8-dihydropterin <=> AMP + 6-Hydroxymethyl-7,8-dihydropterin diphosphate (R03503, EC 2.7.6.3). Catalysed by 2-amino-4-hydroxy-6-hydroxymethyldihydropteridine diphosphokinase: folK (LA76x_2062).
Step 9: From the product of step 7: 6-(Hydroxymethyl)-7,8-dihydropterin => Dihydropteroate. 6-(Hydroxymethyl)-7,8-dihydropterin + 4-Aminobenzoate <=> Dihydropteroate + H2O (R03066, EC 2.5.1.15). Catalysed by dihydropteroate synthase: folP (LA76x_3684).
Step 10: From the product of step 8: 6-Hydroxymethyl-7,8-dihydropterin diphosphate => Dihydropteroate. 6-Hydroxymethyl-7,8-dihydropterin diphosphate + 4-Aminobenzoate <=> Diphosphate + Dihydropteroate (R03067, EC 2.5.1.15). Catalysed by dihydropteroate synthase: folP.
Step 11: Dihydropteroate => Dihydrofolate. ATP + Dihydropteroate + L-Glutamate <=> ADP + Orthophosphate + Dihydrofolate (R02237, EC 6.3.2.12, 6.3.2.17). Catalysed by dihydrofolate synthase / folylpolyglutamate synthase: folC (LA76x_3837).
Step 12: Dihydrofolate <=> Tetrahydrofolate. Tetrahydrofolate + NAD+ <=> Dihydrofolate + NADH + H+ (R00936, EC 1.5.1.3). Catalysed by dihydrofolate reductase: dhfrIII (LA76x_4045). Alternatively: Tetrahydrofolate + NADP+ <=> Dihydrofolate + NADPH + H+ (R00939, EC 1.5.1.3). Catalysed by dihydrofolate reductase: dhfrIII.

PreQ1 biosynthesis, GTP => 7-Aminomethyl-7-deazaguanine (module M00988, complete in this genome):
Step 1: GTP => Formamidopyrimidine nucleoside triphosphate. Reaction R00428 (folE, LA76x_3291), as in step 1 of module M00126.
Step 2: Formamidopyrimidine nucleoside triphosphate => 2,5-Diaminopyrimidine nucleoside triphosphate. Reaction R05046 (folE, LA76x_3291), as in step 2 of module M00126.
Step 3: 2,5-Diaminopyrimidine nucleoside triphosphate => 2,5-Diamino-6-(5'-triphosphoryl-3',4'-trihydroxy-2'-oxopentyl)-amino-4-oxopyrimidine. Reaction R05048 (folE, LA76x_3291), as in step 3 of module M00126.
Step 4: 2,5-Diamino-6-(5'-triphosphoryl-3',4'-trihydroxy-2'-oxopentyl)-amino-4-oxopyrimidine => 7,8-Dihydroneopterin 3'-triphosphate. Reaction R04639 (folE, LA76x_3291), as in step 4 of module M00126.
Step 5: 7,8-Dihydroneopterin 3'-triphosphate => 6-Carboxy-5,6,7,8-tetrahydropterin. 7,8-Dihydroneopterin 3'-triphosphate + H2O <=> 6-Carboxy-5,6,7,8-tetrahydropterin + Acetaldehyde + Triphosphate (R09959, EC 4.1.2.50). Catalysed by 6-pyruvoyltetrahydropterin/6-carboxytetrahydropterin synthase: queD (LA76x_4347).
Step 6: 6-Carboxy-5,6,7,8-tetrahydropterin => 7-Carboxy-7-carbaguanine. 6-Carboxy-5,6,7,8-tetrahydropterin <=> 7-Carboxy-7-carbaguanine + Ammonia (R10002, EC 4.3.99.3). Catalysed by 7-carboxy-7-deazaguanine synthase: LA76x_1263.
Step 7: 7-Carboxy-7-carbaguanine => 7-Cyano-7-carbaguanine. 2 ATP + Ammonia + 7-Carboxy-7-carbaguanine <=> 2 AMP + 2 Diphosphate + 7-Cyano-7-carbaguanine (R09978, EC 6.3.4.20). Catalysed by 7-cyano-7-deazaguanine synthase: queC (LA76x_1264).
Step 8: 7-Cyano-7-carbaguanine => 7-Aminomethyl-7-carbaguanine. 7-Aminomethyl-7-carbaguanine + 2 NADP+ <=> 7-Cyano-7-carbaguanine + 2 NADPH + 2 H+ (R07605, EC 1.7.1.13). Catalysed by 7-cyano-7-deazaguanine reductase: queF (LA76x_5152).

Molybdenum cofactor biosynthesis, GTP => molybdenum cofactor (module M00880, complete in this genome):
Step 1: GTP => (8S)-3',8-Cyclo-7,8-dihydroguanosine 5'-triphosphate. GTP + S-Adenosyl-L-methionine + Reduced acceptor <=> (8S)-3',8-Cyclo-7,8-dihydroguanosine 5'-triphosphate + 5'-Deoxyadenosine + L-Methionine + Acceptor (R09394, EC 4.1.99.22). Catalysed by GTP 3',8-cyclase: moaA (LA76x_3533).
Step 2: (8S)-3',8-Cyclo-7,8-dihydroguanosine 5'-triphosphate => Precursor Z. (8S)-3',8-Cyclo-7,8-dihydroguanosine 5'-triphosphate + H2O <=> Precursor Z + Diphosphate (R11372, EC 4.6.1.17). Catalysed by cyclic pyranopterin monophosphate synthase: moaC (LA76x_3532).
Step 3: Precursor Z => Molybdopterin. Precursor Z + 2 Thiocarboxy-[sulfur-carrier protein] <=> Molybdopterin + 2 Sulfur-carrier protein (R09395, EC 2.8.1.12). Catalysed by molybdopterin synthase catalytic subunit: LA76x_3530.
Step 4: Molybdopterin => Adenylated molybdopterin. ATP + Molybdopterin <=> Diphosphate + Adenylated molybdopterin (R09726, EC 2.7.7.75). Catalysed by molybdopterin adenylyltransferase: moaB (LA76x_3963).
Step 5: Adenylated molybdopterin => Molybdoenzyme molybdenum cofactor. Adenylated molybdopterin + Molybdate <=> Molybdoenzyme molybdenum cofactor + AMP + H2O (R09735, EC 2.10.1.1). Catalysed by molybdopterin molybdotransferase: LA76x_2340.

Further reactions:
* GTP => 2,5-Diamino-6-(5-phospho-D-ribosylamino)pyrimidin-4(3H)-one. GTP + 4 H2O <=> Formate + 2,5-Diamino-6-(5-phospho-D-ribosylamino)pyrimidin-4(3H)-one + 2 Orthophosphate (R00425, EC 3.5.4.25). Catalysed by 3,4-dihydroxy 2-butanone 4-phosphate synthase / GTP cyclohydrolase II: ribB (LA76x_1153).
* 7,8-Dihydroneopterin 3'-triphosphate => 6-Pyruvoyltetrahydropterin. 7,8-Dihydroneopterin 3'-triphosphate <=> 6-Pyruvoyltetrahydropterin + Triphosphate (R04286, EC 4.2.3.12). Catalysed by 6-pyruvoyltetrahydropterin/6-carboxytetrahydropterin synthase: queD.
* 7,8-Dihydroneopterin => 7,8-Dihydroxanthopterin. 7,8-Dihydroneopterin + Oxygen <=> 7,8-Dihydroxanthopterin + Formate + Glycolaldehyde (R11037, EC 1.13.11.81). Catalysed by 7,8-dihydroneopterin aldolase/epimerase/oxygenase: folB.
* 7,8-Dihydroneopterin <=> 7,8-Dihydromonapterin (R11073, EC 5.1.99.8). Catalysed by 7,8-dihydroneopterin aldolase/epimerase/oxygenase: folB.
* Dihydrofolate <=> Folate. Dihydrofolate + NAD+ <=> Folate + NADH + H+ (R02235, EC 1.5.1.3). Catalysed by dihydrofolate reductase: dhfrIII.
* Folate => Tetrahydrofolate. Tetrahydrofolate + 2 NAD+ <=> Folate + 2 NADH + 2 H+ (R00937, EC 1.5.1.3). Catalysed by dihydrofolate reductase: dhfrIII.
* Tetrahydrofolate <=> THF-L-glutamate. ATP + Tetrahydrofolate + L-Glutamate <=> ADP + Orthophosphate + THF-L-glutamate (R00942, EC 6.3.2.17). Catalysed by dihydrofolate synthase / folylpolyglutamate synthase: folC.
* Folate => Tetrahydrofolate. Tetrahydrofolate + 2 NADP+ <=> Folate + 2 NADPH + 2 H+ (R00940, EC 1.5.1.3). Catalysed by dihydrofolate reductase: dhfrIII.
* Dihydrofolate <=> Folate. Dihydrofolate + NADP+ <=> Folate + NADPH + H+ (R02236, EC 1.5.1.3). Catalysed by dihydrofolate reductase: dhfrIII.
* Tetrahydrobiopterin => 4a-Hydroxytetrahydrobiopterin. L-Phenylalanine + Tetrahydrobiopterin + Oxygen <=> L-Tyrosine + 4a-Hydroxytetrahydrobiopterin (R07211, EC 1.14.16.1). Catalysed by phenylalanine-4-hydroxylase: phhA (LA76x_0054).
* 4a-Hydroxytetrahydrobiopterin => Dihydrobiopterin. 4a-Hydroxytetrahydrobiopterin <=> Dihydrobiopterin + H2O (R04734, EC 4.2.1.96). Catalysed by 4a-hydroxytetrahydrobiopterin dehydratase: LA76x_2295.
* 7,8-Dihydrobiopterin => Tetrahydrobiopterin. Tetrahydrobiopterin + NADP+ <=> 7,8-Dihydrobiopterin + NADPH + H+ (R11765, EC 1.5.1.3, 1.5.1.33). Catalysed by dihydrofolate reductase: dhfrIII; pteridine reductase: LA76x_2232.
* Molybdoenzyme molybdenum cofactor => Guanylyl molybdenum cofactor. Molybdoenzyme molybdenum cofactor + GTP <=> Guanylyl molybdenum cofactor + Diphosphate (R11581, EC 2.7.7.77). Catalysed by molybdenum cofactor guanylyltransferase: LA76x_2339.
* Molybdoenzyme molybdenum cofactor => Cytidylyl molybdenum cofactor. Molybdoenzyme molybdenum cofactor + CTP <=> Cytidylyl molybdenum cofactor + Diphosphate (R11582, EC 2.7.7.76). Catalysed by molybdenum cofactor cytidylyltransferase: LA76x_0780.
* Chorismate => 4-Amino-4-deoxychorismate. Chorismate + L-Glutamine <=> 4-Amino-4-deoxychorismate + L-Glutamate (R01716, EC 2.6.1.85). Catalysed by para-aminobenzoate synthetase: pabB (LA76x_0607), pabB (LA76x_5121).
* 4-Amino-4-deoxychorismate => 4-Aminobenzoate. 4-Amino-4-deoxychorismate <=> 4-Aminobenzoate + Pyruvate (R05553, EC 4.1.3.38). Catalysed by 4-amino-4-deoxychorismate lyase: pabC (LA76x_3497).
* Biopterin => Tetrahydrobiopterin. Tetrahydrobiopterin + 2 NADP+ <=> Biopterin + 2 NADPH + 2 H+ (R01812, EC 1.5.1.33). Catalysed by pteridine reductase: LA76x_2232.
* Biopterin => 7,8-Dihydrobiopterin. 7,8-Dihydrobiopterin + NADP+ <=> Biopterin + NADPH + H+ (R12644, EC 1.5.1.33). Catalysed by pteridine reductase: LA76x_2232.
* THF-polyglutamate <=> THF-polyglutamate. ATP + THF-polyglutamate(n) + L-Glutamate <=> ADP + Orthophosphate + THF-polyglutamate(n+1) (R04241, EC 6.3.2.17). Catalysed by dihydrofolate synthase / folylpolyglutamate synthase: folC.

Modules complete in this genome:
* Tetrahydrofolate biosynthesis, GTP => THF (M00126)
* Molybdenum cofactor biosynthesis, GTP => molybdenum cofactor (M00880)
* PreQ1 biosynthesis, GTP => 7-Aminomethyl-7-deazaguanine (M00988)
